Purine and Pyrimidine Biosynthesis in Pyrococcus furiosus DSM 3638
Subsystem of No description (dengxiao01/model_contorl), a genome-scale metabolic model of Pyrococcus furiosus DSM 3638. It holds 11 reactions and 13 genes.
The model file names no subsystems; reactions are grouped by the subsystem or pathway that their identifiers have in BiGG, VMH, KEGG or MetaCyc, so a group may be only a fragment of its pathway.

reaction | equation | compartment | EC | gene rule | PMID
mnxr166374 | N(2)-formyl-N(1)-(5-phospho-beta-D-ribosyl)glycinamide + H(+) + ADP + phosphate <-> N(1)-(5-phospho-beta-D-ribosyl)glycinamide + formate + ATP | generic compartment 1 | 2.1.2.-, 6.3.1.21 | purT;PF0430 | -
mnxr188594 | orotidine 5'-phosphate + H(+) <-> UMP + CO2 | generic compartment 1 | 4.1.1.23 | pyrF;PF1114 | -
mnxr188600 | orotidine 5'-phosphate + diphosphate <-> 5-phospho-alpha-D-ribose 1-diphosphate + orotate | generic compartment 1 | 2.4.2.10 | pyrE;PF1034 | -
mnxr192558 | L-aspartate + carbamoyl phosphate <-> H(+) + N-carbamoyl-L-aspartate + phosphate | generic compartment 1 | 2.1.3.2 | pyrB;PF0599 | -
mnxr97428 | H(+) + N-carbamoyl-L-aspartate <-> (S)-dihydroorotate + H2O | generic compartment 1 | 3.5.2.3 | pyrC;PF0189 | -
mnxr108734 | 2-formamido-N(1)-(5-O-phospho-beta-D-ribosyl)acetamidine + ATP <-> 5-amino-1-(5-phospho-beta-D-ribosyl)imidazole + H(+) + ADP + phosphate | generic compartment 1 | 6.3.3.1 | purM;PF0431 | -
mnxr165854 | N(2)-formyl-N(1)-(5-phospho-beta-D-ribosyl)glycinamide + L-glutamine + ATP + H2O <-> 2-formamido-N(1)-(5-O-phospho-beta-D-ribosyl)acetamidine + H(+) + ADP + L-glutamate + phosphate | generic compartment 1 | 6.3.5.3 | purL;PF0199 or purQ;PF0198 | -
mnxr188149 | GMP + diphosphate + 2 H(+) + AMP + L-glutamate <-> XMP + L-glutamine + ATP + H2O | generic compartment 1 | 6.3.5.2 | guaAA;PF1515 or guaAB;PF1516 | -
mnxr188253 | NADH + XMP + H(+) <-> IMP + NAD(+) + H2O | generic compartment 1 | 1.1.1.205 | guaB;PF0285 | -
mnxr192666 | IMP + GTP + L-aspartate + 2 H(+) <-> GDP + N6-(1,2-Dicarboxyethyl)-AMP + phosphate | generic compartment 1 | 6.3.4.4 | purA;PF0308 | -
mnxr190850 | UTP + L-glutamine + ATP + H2O <-> CTP + 2 H(+) + ADP + L-glutamate + phosphate | generic compartment 1 | 6.3.4.2 | pyrG;PF1839 | -

Genes: purM;PF0431, purL;PF0199, purQ;PF0198, purT;PF0430, guaAA;PF1515, guaAB;PF1516, guaB;PF0285, pyrF;PF1114, pyrE;PF1034, pyrG;PF1839, pyrB;PF0599, purA;PF0308, pyrC;PF0189